# Biosynthesis of nucleotide sugars - Corynebacterium pseudotuberculosis P54B96
KEGG pathway cpp01250
Organism: Corynebacterium pseudotuberculosis P54B96 (Prokaryotes > Bacteria > Actinomycetota > Corynebacterium)
Derived from the reference map by orthology, which does not show that the pathway is active here.
Class: Pathway map

[UDP-MurNAc biosynthesis, Fru-6P => UDP-MurNAc (module M00995, complete in this genome)]
1. D-Fructose 6-phosphate => D-Glucosamine 6-phosphate. L-Glutamine + D-Fructose 6-phosphate <=> L-Glutamate + D-Glucosamine 6-phosphate (R00768, EC 2.6.1.16). Catalysed by glutamine---fructose-6-phosphate transaminase (isomerizing): glmS (CpP54B96_1535).
2. D-Glucosamine 6-phosphate => alpha-D-Glucosamine 1-phosphate. alpha-D-Glucosamine 1-phosphate <=> D-Glucosamine 6-phosphate (R02060, EC 5.4.2.10). Catalysed by phosphoglucosamine mutase: glmM (CpP54B96_0410).
3. alpha-D-Glucosamine 1-phosphate => N-Acetyl-alpha-D-glucosamine 1-phosphate. Acetyl-CoA + alpha-D-Glucosamine 1-phosphate <=> CoA + N-Acetyl-alpha-D-glucosamine 1-phosphate (R05332, EC 2.3.1.157). Catalysed by bifunctional UDP-N-acetylglucosamine pyrophosphorylase / glucosamine-1-phosphate N-acetyltransferase: glmU (CpP54B96_0716).
4. N-Acetyl-alpha-D-glucosamine 1-phosphate => UDP-N-acetyl-alpha-D-glucosamine. UTP + N-Acetyl-alpha-D-glucosamine 1-phosphate <=> Diphosphate + UDP-N-acetyl-alpha-D-glucosamine (R00416, EC 2.7.7.23). Catalysed by bifunctional UDP-N-acetylglucosamine pyrophosphorylase / glucosamine-1-phosphate N-acetyltransferase: glmU.
5. UDP-N-acetyl-alpha-D-glucosamine => UDP-N-acetyl-3-(1-carboxyvinyl)-D-glucosamine. Phosphoenolpyruvate + UDP-N-acetyl-alpha-D-glucosamine <=> UDP-N-acetyl-3-(1-carboxyvinyl)-D-glucosamine + Orthophosphate (R00660, EC 2.5.1.7). Catalysed by UDP-N-acetylglucosamine 1-carboxyvinyltransferase: murA (CpP54B96_1724).
6. UDP-N-acetyl-3-(1-carboxyvinyl)-D-glucosamine => UDP-N-acetylmuramate. UDP-N-acetylmuramate + NAD+ <=> UDP-N-acetyl-3-(1-carboxyvinyl)-D-glucosamine + NADH + H+ (R03191, EC 1.3.1.98). Catalysed by UDP-N-acetylmuramate dehydrogenase: murB (CpP54B96_0259). Alternatively: UDP-N-acetylmuramate + NADP+ <=> UDP-N-acetyl-3-(1-carboxyvinyl)-D-glucosamine + NADPH + H+ (R03192, EC 1.3.1.98). Catalysed by UDP-N-acetylmuramate dehydrogenase: murB.

[UDP-Glc biosynthesis, Glc => UDP-Glc (module M00549, complete in this genome)]
1. alpha-D-Glucose => alpha-D-Glucose 6-phosphate. ATP + alpha-D-Glucose <=> ADP + alpha-D-Glucose 6-phosphate (R01786, EC 2.7.1.2). Catalysed by glucokinase: glk (CpP54B96_1438), nanK (CpP54B96_2096). Alternatively: Polyphosphate + alpha-D-Glucose <=> Polyphosphate + alpha-D-Glucose 6-phosphate (R02189, EC 2.7.1.63). Catalysed by polyphosphate glucokinase: ppgK (CpP54B96_1228).
2. alpha-D-Glucose 6-phosphate => D-Glucose 1-phosphate. D-Glucose 1-phosphate <=> alpha-D-Glucose 6-phosphate (R00959, EC 5.4.2.2). Catalysed by phosphoglucomutase: pgm1 (CpP54B96_1719).
3. D-Glucose 1-phosphate => UDP-glucose. UTP + D-Glucose 1-phosphate <=> Diphosphate + UDP-glucose (R00289, EC 2.7.7.9). Catalysed by UTP--glucose-1-phosphate uridylyltransferase: galU (CpP54B96_0679).

[dTDP-L-Rha biosynthesis, Glc-1P => dTDP-L-Rha (module M00793, complete in this genome)]
1. D-Glucose 1-phosphate => dTDP-glucose. dTTP + D-Glucose 1-phosphate <=> Diphosphate + dTDP-glucose (R02328, EC 2.7.7.24). Catalysed by glucose-1-phosphate thymidylyltransferase: rfbA (CpP54B96_0237).
2. dTDP-glucose => dTDP-4-oxo-6-deoxy-D-glucose. dTDP-glucose <=> dTDP-4-oxo-6-deoxy-D-glucose + H2O (R06513, EC 4.2.1.46). Catalysed by dTDP-glucose 4,6-dehydratase: rmlB (CpP54B96_0239).
3. dTDP-4-oxo-6-deoxy-D-glucose <=> dTDP-4-dehydro-beta-L-rhamnose (R06514, EC 5.1.3.13). Catalysed by dTDP-4-dehydrorhamnose 3,5-epimerase/reductase: rmlD (CpP54B96_0238).
4. dTDP-4-dehydro-beta-L-rhamnose => dTDP-L-rhamnose. dTDP-L-rhamnose + NADP+ <=> dTDP-4-dehydro-beta-L-rhamnose + NADPH + H+ (R02777, EC 1.1.1.133). Catalysed by dTDP-4-dehydrorhamnose 3,5-epimerase/reductase: rmlD.

[GDP-Man biosynthesis, Fru-6P => GDP-Man (module M01000, complete in this genome)]
1. D-Fructose 6-phosphate <=> D-Mannose 6-phosphate. D-Mannose 6-phosphate <=> D-Fructose 6-phosphate (R00772, EC 5.3.1.8). Catalysed by mannose-6-phosphate isomerase: manA (CpP54B96_0516).
2. D-Mannose 6-phosphate <=> D-Mannose 1-phosphate (R01818, EC 5.4.2.8). Catalysed by phosphomannomutase: pmmB (CpP54B96_0168), manB (CpP54B96_0477), manB (CpP54B96_0514).
3. D-Mannose 1-phosphate => GDP-mannose. GTP + D-Mannose 1-phosphate <=> Diphosphate + GDP-mannose (R00885, EC 2.7.7.13). Catalysed by mannose-1-phosphate guanylyltransferase: manC (CpP54B96_0509).

[UDP-Gal biosynthesis, Gal => UDP-Gal (module M00554, complete in this genome)]
1. alpha-D-Galactose => alpha-D-Galactose 1-phosphate. ATP + alpha-D-Galactose <=> ADP + alpha-D-Galactose 1-phosphate (R01092, EC 2.7.1.6). Catalysed by galactokinase: galK (CpP54B96_0821), CpP54B96_1513.
2. alpha-D-Galactose 1-phosphate => UDP-alpha-D-galactose. UDP-glucose + alpha-D-Galactose 1-phosphate <=> D-Glucose 1-phosphate + UDP-alpha-D-galactose (R00955, EC 2.7.7.12). Catalysed by UDPglucose--hexose-1-phosphate uridylyltransferase: galT (CpP54B96_0820).

[UDP-Galf biosynthesis, UDP-Glc => UDP-Galf (module M01004, complete in this genome)]
1. UDP-glucose <=> UDP-alpha-D-galactose (R00291, EC 5.1.3.2). Catalysed by UDP-glucose 4-epimerase: galE (CpP54B96_1238).
2. UDP-alpha-D-galactose <=> UDP-alpha-D-galactofuranose (R00505, EC 5.4.99.9). Catalysed by UDP-galactopyranose mutase: glf (CpP54B96_1998).

[Further reactions]
  UDP-glucose => UDP-glucuronate. UDP-glucose + H2O + 2 NAD+ <=> UDP-glucuronate + 2 NADH + 2 H+ (R00286, EC 1.1.1.22). Catalysed by UDPglucose 6-dehydrogenase: udgA (CpP54B96_1962).
  D-Glucose 1-phosphate => ADP-glucose. ATP + D-Glucose 1-phosphate <=> Diphosphate + ADP-glucose (R00948, EC 2.7.7.27). Catalysed by glucose-1-phosphate adenylyltransferase: glgC (CpP54B96_0800).
  alpha-D-Glucose 6-phosphate <=> D-Fructose 6-phosphate (R13199, EC 5.3.1.9). Catalysed by glucose-6-phosphate isomerase: pgi (CpP54B96_0650).
  UDP-L-arabinose <=> UDP-L-arabinofuranose (R09009, EC 5.4.99.9). Catalysed by UDP-galactopyranose mutase: glf.

[Modules complete in this genome]
  UDP-Glc biosynthesis, Glc => UDP-Glc (M00549)
  UDP-Gal biosynthesis, Gal => UDP-Gal (M00554)
  dTDP-L-Rha biosynthesis, Glc-1P => dTDP-L-Rha (M00793)
  UDP-GlcNAc biosynthesis, prokaryotes, Fru-6P => UDP-GlcNAc (M00909)
  UDP-MurNAc biosynthesis, Fru-6P => UDP-MurNAc (M00995)
  UDP-Galf biosynthesis, UDP-Glc => UDP-Galf (M01004)
  GDP-Man biosynthesis, Fru-6P => GDP-Man (M01000)
